Nucleotide metabolism - Mycolicibacterium madagascariense
KEGG pathway mmag01232
Organism: Mycolicibacterium madagascariense (Prokaryotes > Bacteria > Actinomycetota > Mycolicibacterium)
Projected from a reference pathway through KEGG orthologs, so not all of it need apply to this organism.
Class: Pathway map

## Deoxyribonucleotide biosynthesis, ADP/GDP/CDP/UDP => dATP/dGTP/dCTP/dUTP (module M00053, complete in this genome)
(1) ADP => dADP. dADP + Thioredoxin disulfide + H2O <=> Thioredoxin + ADP (R02017, EC 1.17.4.1). Catalysed by ribonucleoside-diphosphate reductase alpha chain: nrdE (MMAD_20030); ribonucleoside-diphosphate reductase beta chain: nrdF2 (MMAD_20130), MMAD_29150.
(2) dADP <=> dATP. ATP + dADP <=> ADP + dATP (R01137, EC 2.7.4.6). Catalysed by nucleoside-diphosphate kinase: ndk (MMAD_37170).
(3) New starting compound: GDP => dGDP. dGDP + Thioredoxin disulfide + H2O <=> GDP + Thioredoxin (R02019, EC 1.17.4.1). Catalysed by ribonucleoside-diphosphate reductase alpha chain: nrdE; ribonucleoside-diphosphate reductase beta chain: nrdF2, MMAD_29150.
(4) dGDP <=> dGTP. ATP + dGDP <=> ADP + dGTP (R01857, EC 2.7.4.6). Catalysed by nucleoside-diphosphate kinase: ndk.
(5) New starting compound: CDP => dCDP. dCDP + Thioredoxin disulfide + H2O <=> Thioredoxin + CDP (R02024, EC 1.17.4.1). Catalysed by ribonucleoside-diphosphate reductase alpha chain: nrdE; ribonucleoside-diphosphate reductase beta chain: nrdF2, MMAD_29150.
(6) dCDP <=> dCTP. ATP + dCDP <=> ADP + dCTP (R02326, EC 2.7.4.6). Catalysed by nucleoside-diphosphate kinase: ndk.
(7) New starting compound: UDP <=> dUDP. dUDP + Thioredoxin disulfide + H2O <=> Thioredoxin + UDP (R02018, EC 1.17.4.1). Catalysed by ribonucleoside-diphosphate reductase alpha chain: nrdE; ribonucleoside-diphosphate reductase beta chain: nrdF2, MMAD_29150.
(8) dUDP <=> dUTP. ATP + dUDP <=> ADP + dUTP (R02331, EC 2.7.4.6). Catalysed by nucleoside-diphosphate kinase: ndk.

## Pyrimidine deoxyribonucleotide biosynthesis, UDP => dTTP (module M00938, complete in this genome)
(1) UDP <=> dUDP. Reaction R02018 (nrdE, nrdF2, MMAD_29150), as in step 7 of module M00053.
(2) dUDP <=> dUTP. Reaction R02331 (ndk), as in step 8 of module M00053.
(3) dUTP => dUMP. dUTP + H2O <=> dUMP + Diphosphate (R02100, EC 3.6.1.23). Catalysed by dUTP diphosphatase: dut (MMAD_23640).
(4) dUMP => dTMP. dUMP + 5,10-Methylenetetrahydrofolate <=> Dihydrofolate + dTMP (R02101, EC 2.1.1.45). Catalysed by thymidylate synthase: thyA (MMAD_23000).
(5) dTMP => dTDP. ATP + dTMP <=> ADP + dTDP (R02094, EC 2.7.4.9). Catalysed by dTMP kinase: tmk (MMAD_14980).
(6) dTDP <=> dTTP. ATP + dTDP <=> ADP + dTTP (R02093, EC 2.7.4.6). Catalysed by nucleoside-diphosphate kinase: ndk.

## Guanine ribonucleotide biosynthesis, IMP => GDP,GTP (module M00050, complete in this genome)
(1) IMP => Xanthosine 5'-phosphate. IMP + NAD+ + H2O <=> Xanthosine 5'-phosphate + NADH + H+ (R01130, EC 1.1.1.205). Catalysed by IMP dehydrogenase: guaB (MMAD_12630), MMAD_12640.
(2) Xanthosine 5'-phosphate => GMP. ATP + Xanthosine 5'-phosphate + Ammonia <=> AMP + Diphosphate + GMP (R01230, EC 6.3.5.2). Catalysed by GMP synthase (glutamine-hydrolysing): guaA (MMAD_12670). Alternatively: ATP + Xanthosine 5'-phosphate + L-Glutamine + H2O <=> AMP + Diphosphate + GMP + L-Glutamate (R01231, EC 6.3.5.2). Catalysed by GMP synthase (glutamine-hydrolysing): guaA.
(3) GMP <=> GDP. ATP + GMP <=> ADP + GDP (R00332, EC 2.7.4.8). Catalysed by guanylate kinase: gmk (MMAD_25590).
(4) GDP <=> GTP. ATP + GDP <=> ADP + GTP (R00330, EC 2.7.4.6). Catalysed by nucleoside-diphosphate kinase: ndk.

## Pyrimidine ribonucleotide biosynthesis, UMP => UDP/UTP,CDP/CTP (module M00052, complete in this genome)
(1) UMP <=> UDP. ATP + UMP <=> ADP + UDP (R00158, EC 2.7.4.22). Catalysed by uridylate kinase: pyrH (MMAD_22040).
(2) UDP <=> UTP. ATP + UDP <=> ADP + UTP (R00156, EC 2.7.4.6). Catalysed by nucleoside-diphosphate kinase: ndk.
(3) UTP => CTP. ATP + UTP + Ammonia <=> ADP + Orthophosphate + CTP (R00571, EC 6.3.4.2). Catalysed by CTP synthase: pyrG (MMAD_32500). Alternatively: ATP + UTP + L-Glutamine + H2O <=> ADP + Orthophosphate + CTP + L-Glutamate (R00573, EC 6.3.4.2). Catalysed by CTP synthase: pyrG.
(4) CTP <=> CDP. ATP + CDP <=> ADP + CTP (R00570, EC 2.7.4.6). Catalysed by nucleoside-diphosphate kinase: ndk.

## Adenine ribonucleotide degradation, AMP => Urate (module M00958, complete in this genome)
(1) AMP => IMP. Reaction R00181. No gene is listed for this step.
(2) IMP => Inosine. IMP + H2O <=> Inosine + Orthophosphate (R01126, EC 3.1.3.5). Catalysed by 5'-nucleotidase: MMAD_21780.
(3) From the substrate of step 1: AMP => Adenosine. AMP + H2O <=> Adenosine + Orthophosphate (R00183, EC 3.1.3.5). Catalysed by 5'-nucleotidase: MMAD_21780.
(4) Adenosine => Inosine. Adenosine + H2O <=> Inosine + Ammonia (R01560, EC 3.5.4.4). Catalysed by adenosine deaminase: add_1 (MMAD_13410); purine-nucleoside/S-methyl-5'-thioadenosine phosphorylase / adenosine deaminase: MMAD_34210.
(5) Inosine <=> Hypoxanthine. Inosine + Orthophosphate <=> Hypoxanthine + alpha-D-Ribose 1-phosphate (R01863, EC 2.4.2.1). Catalysed by purine-nucleoside phosphorylase: MMAD_13700; purine-nucleoside/S-methyl-5'-thioadenosine phosphorylase / adenosine deaminase: MMAD_34210.
(6) Hypoxanthine => Xanthine. Hypoxanthine + NAD+ + H2O <=> Xanthine + NADH + H+ (R01768, EC 1.17.1.4). Catalysed by xanthine dehydrogenase YagR molybdenum-binding subunit: MMAD_10630, MMAD_27720, MMAD_45220; xanthine dehydrogenase YagS FAD-binding subunit: MMAD_10650, MMAD_45230; xanthine dehydrogenase YagT iron-sulfur-binding subunit: MMAD_10640, MMAD_45240.
(7) Xanthine => Urate. Xanthine + NAD+ + H2O <=> Urate + NADH + H+ (R02103, EC 1.17.1.4). Catalysed by xanthine dehydrogenase YagR molybdenum-binding subunit: MMAD_10630, MMAD_27720, MMAD_45220; xanthine dehydrogenase YagS FAD-binding subunit: MMAD_10650, MMAD_45230; xanthine dehydrogenase YagT iron-sulfur-binding subunit: MMAD_10640, MMAD_45240.

## Adenine ribonucleotide biosynthesis, IMP => ADP,ATP (module M00049, complete in this genome)
(1) IMP => N6-(1,2-Dicarboxyethyl)-AMP. GTP + IMP + L-Aspartate <=> GDP + Orthophosphate + N6-(1,2-Dicarboxyethyl)-AMP (R01135, EC 6.3.4.4). Catalysed by adenylosuccinate synthase: purA (MMAD_07250).
(2) N6-(1,2-Dicarboxyethyl)-AMP => AMP. N6-(1,2-Dicarboxyethyl)-AMP <=> Fumarate + AMP (R01083, EC 4.3.2.2). Catalysed by adenylosuccinate lyase: purB (MMAD_47170).
(3) AMP <=> ADP. ATP + AMP <=> 2 ADP (R00127, EC 2.7.4.3). Catalysed by adenylate kinase: adk (MMAD_11560).
(4) ADP <=> ATP. ATP + NDP <=> ADP + Nucleoside triphosphate (R00331, EC 2.7.4.6). Catalysed by nucleoside-diphosphate kinase: ndk.

## Guanine ribonucleotide degradation, GMP => Urate (module M00959, complete in this genome)
(1) GMP => Guanosine. GMP + H2O <=> Guanosine + Orthophosphate (R01227, EC 3.1.3.5). Catalysed by 5'-nucleotidase: MMAD_21780.
(2) Guanosine <=> Guanine. Guanosine + Orthophosphate <=> Guanine + alpha-D-Ribose 1-phosphate (R02147, EC 2.4.2.1). Catalysed by purine-nucleoside phosphorylase: MMAD_13700; purine-nucleoside/S-methyl-5'-thioadenosine phosphorylase / adenosine deaminase: MMAD_34210.
(3) Guanine => Xanthine. Guanine + H2O <=> Xanthine + Ammonia (R01676, EC 3.5.4.3). Catalysed by guanine deaminase: MMAD_16630.
(4) Xanthine => Urate. Reaction R02103 (MMAD_10630, MMAD_27720, MMAD_45220, MMAD_10650, MMAD_45230, MMAD_10640, MMAD_45240), as in step 7 of module M00958.

## Further reactions
- Adenine <=> AMP. AMP + Diphosphate <=> Adenine + 5-Phospho-alpha-D-ribose 1-diphosphate (R00190, EC 2.4.2.7). Catalysed by adenine phosphoribosyltransferase: apt (MMAD_24960).
- Adenine => Hypoxanthine. Adenine + H2O <=> Hypoxanthine + Ammonia (R01244, EC 3.5.4.2). Catalysed by adenine deaminase: MMAD_37570, add_2 (MMAD_44670).
- Hypoxanthine => IMP. IMP + Diphosphate <=> Hypoxanthine + 5-Phospho-alpha-D-ribose 1-diphosphate (R01132, EC 2.4.2.8). Catalysed by hypoxanthine phosphoribosyltransferase: hpt (MMAD_49200).
- GMP => IMP. IMP + Ammonia + NADP+ <=> GMP + NADPH + H+ (R01134, EC 1.7.1.7). Catalysed by GMP reductase: MMAD_30470.
- dGTP => Deoxyguanosine. dGTP + H2O <=> Deoxyguanosine + Triphosphate (R01856, EC 3.1.5.1). Catalysed by dGTPase: dgt (MMAD_36340).
- dGMP => Deoxyguanosine. dGMP + H2O <=> Deoxyguanosine + Orthophosphate (R01968, EC 3.1.3.5). Catalysed by 5'-nucleotidase: MMAD_21780.
- Deoxyguanosine <=> Guanine. Deoxyguanosine + Orthophosphate <=> Guanine + 2-Deoxy-D-ribose 1-phosphate (R01969, EC 2.4.2.1). Catalysed by purine-nucleoside phosphorylase: MMAD_13700.
- Guanine => GMP. GMP + Diphosphate <=> Guanine + 5-Phospho-alpha-D-ribose 1-diphosphate (R01229, EC 2.4.2.8). Catalysed by hypoxanthine phosphoribosyltransferase: hpt.
- dGMP <=> dGDP. ATP + dGMP <=> ADP + dGDP (R02090, EC 2.7.4.8). Catalysed by guanylate kinase: gmk.
- Cytosine => Uracil. Cytosine + H2O <=> Uracil + Ammonia (R00974, EC 3.5.4.1). Catalysed by cytosine/creatinine deaminase: MMAD_37880.
- Uracil => UMP. UMP + Diphosphate <=> Uracil + 5-Phospho-alpha-D-ribose 1-diphosphate (R00966, EC 2.4.2.9). Catalysed by uracil phosphoribosyltransferase: upp_1 (MMAD_13620), upp_2 (MMAD_29270); pyrimidine operon attenuation protein / uracil phosphoribosyltransferase: pyrR (MMAD_25500).
- UMP => Uridine. UMP + H2O <=> Uridine + Orthophosphate (R00963, EC 3.1.3.5). Catalysed by 5'-nucleotidase: MMAD_21780.
- CMP => Cytidine. CMP + H2O <=> Cytidine + Orthophosphate (R00511, EC 3.1.3.5). Catalysed by 5'-nucleotidase: MMAD_21780.
- CMP <=> CDP. ATP + CMP <=> ADP + CDP (R00512, EC 2.7.4.25). Catalysed by CMP/dCMP kinase: cmk (MMAD_32410).
- Cytidine => Uridine. Cytidine + H2O <=> Uridine + Ammonia (R01878, EC 3.5.4.5). Catalysed by cytidine deaminase: cdd (MMAD_13390).
- dUMP => dUDP. ATP + dUMP <=> ADP + dUDP (R02098, EC 2.7.4.9). Catalysed by dTMP kinase: tmk.
- dUMP => Deoxyuridine. dUMP + H2O <=> Deoxyuridine + Orthophosphate (R02102, EC 3.1.3.5). Catalysed by 5'-nucleotidase: MMAD_21780.
- dCMP => Deoxycytidine. dCMP + H2O <=> Deoxycytidine + Orthophosphate (R01664, EC 3.1.3.5). Catalysed by 5'-nucleotidase: MMAD_21780.
- dCMP <=> dCDP. ATP + dCMP <=> ADP + dCDP (R01665, EC 2.7.4.25). Catalysed by CMP/dCMP kinase: cmk.
- Deoxycytidine => Deoxyuridine. Deoxycytidine + H2O <=> Deoxyuridine + Ammonia (R02485, EC 3.5.4.5). Catalysed by cytidine deaminase: cdd.
- dCTP => dUTP. dCTP + H2O <=> dUTP + Ammonia (R02325, EC 3.5.4.13). Catalysed by dCTP deaminase: dcd (MMAD_06740).
- dTMP => Thymidine. dTMP + H2O <=> Thymidine + Orthophosphate (R01569, EC 3.1.3.5). Catalysed by 5'-nucleotidase: MMAD_21780.
- Thymidine <=> Thymine. Thymidine + Orthophosphate <=> Thymine + 2-Deoxy-D-ribose 1-phosphate (R01570, EC 2.4.2.4). Catalysed by thymidine phosphorylase: deoA (MMAD_13400).
- dTTP => dTMP. dTTP + H2O <=> dTMP + Diphosphate (R11323, EC 3.6.1.9, 3.6.1.-). Catalysed by nucleoside triphosphate diphosphatase: mazG (MMAD_43620); nucleoside triphosphate pyrophosphatase: MMAD_14440.
- Inosine => Hypoxanthine. Inosine + H2O <=> Hypoxanthine + D-Ribose (R01770, EC 3.2.2.1). Catalysed by purine nucleosidase: MMAD_12780.
- Adenosine <=> AMP. ATP + Adenosine <=> ADP + AMP (R00185, EC 2.7.1.20). Catalysed by adenosine kinase: MMAD_34660.
- Adenosine => Adenine. Adenosine + H2O <=> Adenine + D-Ribose (R01245, EC 3.2.2.1). Catalysed by purine nucleosidase: MMAD_12780.
- Adenosine <=> Adenine. Adenosine + Orthophosphate <=> Adenine + alpha-D-Ribose 1-phosphate (R01561, EC 2.4.2.1). Catalysed by purine-nucleoside phosphorylase: MMAD_13700; purine-nucleoside/S-methyl-5'-thioadenosine phosphorylase / adenosine deaminase: MMAD_34210.
- Xanthine => Xanthosine 5'-phosphate. Xanthosine 5'-phosphate + Diphosphate <=> Xanthine + 5-Phospho-alpha-D-ribose 1-diphosphate (R02142, EC 2.4.2.8). Catalysed by hypoxanthine phosphoribosyltransferase: hpt.
- Xanthosine 5'-phosphate => Xanthosine. Xanthosine 5'-phosphate + H2O <=> Xanthosine + Orthophosphate (R02719, EC 3.1.3.5). Catalysed by 5'-nucleotidase: MMAD_21780.
- Xanthosine => Xanthine. Xanthosine + H2O <=> Xanthine + D-Ribose (R02143, EC 3.2.2.1). Catalysed by purine nucleosidase: MMAD_12780.
- Xanthosine <=> Xanthine. Xanthosine + Orthophosphate <=> Xanthine + alpha-D-Ribose 1-phosphate (R02297, EC 2.4.2.1). Catalysed by purine-nucleoside phosphorylase: MMAD_13700.
- ATP => AMP. ATP + H2O <=> AMP + Diphosphate (R00087, EC 3.6.1.9). Catalysed by nucleoside triphosphate diphosphatase: mazG.
- GTP => GMP. GTP + H2O <=> GMP + Diphosphate (R00426, EC 3.6.1.9). Catalysed by nucleoside triphosphate diphosphatase: mazG.
- UTP => UMP. UTP + H2O <=> UMP + Diphosphate (R00662, EC 3.6.1.9, 3.6.1.-). Catalysed by nucleoside triphosphate diphosphatase: mazG; nucleoside triphosphate pyrophosphatase: MMAD_14440.
- CTP => CMP. CTP + H2O <=> CMP + Diphosphate (R00515, EC 3.6.1.9, 3.6.1.-). Catalysed by nucleoside triphosphate diphosphatase: mazG; nucleoside triphosphate pyrophosphatase: MMAD_14440.
- Guanosine => Guanine. Guanosine + H2O <=> Guanine + D-Ribose (R01677, EC 3.2.2.1). Catalysed by purine nucleosidase: MMAD_12780.
- XTP => Xanthosine 5'-phosphate. XTP + H2O <=> Xanthosine 5'-phosphate + Diphosphate (R02720, EC 3.6.1.66). Catalysed by XTP/dITP diphosphohydrolase: rdgB (MMAD_40110).
- dIDP <=> dITP. ATP + dIDP <=> ADP + dITP (R03530, EC 2.7.4.6). Catalysed by nucleoside-diphosphate kinase: ndk.
- dITP => 2'-Deoxyinosine 5'-phosphate. dITP + H2O <=> 2'-Deoxyinosine 5'-phosphate + Diphosphate (R03531, EC 3.6.1.66). Catalysed by XTP/dITP diphosphohydrolase: rdgB.
- 2'-Deoxyinosine 5'-phosphate => Deoxyinosine. 2'-Deoxyinosine 5'-phosphate + H2O <=> Deoxyinosine + Orthophosphate (R12958, EC 3.1.3.5). Catalysed by 5'-nucleotidase: MMAD_21780.
- Deoxyinosine <=> Hypoxanthine. Deoxyinosine + Orthophosphate <=> Hypoxanthine + 2-Deoxy-D-ribose 1-phosphate (R02748, EC 2.4.2.1). Catalysed by purine-nucleoside phosphorylase: MMAD_13700.
- IDP <=> ITP. ATP + IDP <=> ADP + ITP (R00722, EC 2.7.4.6). Catalysed by nucleoside-diphosphate kinase: ndk.
- dAMP <=> dADP. ATP + dAMP <=> ADP + dADP (R01547, EC 2.7.4.3). Catalysed by adenylate kinase: adk.
- dAMP => Deoxyadenosine. dAMP + H2O <=> Deoxyadenosine + Orthophosphate (R02088, EC 3.1.3.5). Catalysed by 5'-nucleotidase: MMAD_21780.
- Deoxyadenosine => Deoxyinosine. Deoxyadenosine + H2O <=> Deoxyinosine + Ammonia (R02556, EC 3.5.4.4). Catalysed by adenosine deaminase: add_1.
- Deoxyadenosine <=> Adenine. Deoxyadenosine + Orthophosphate <=> Adenine + 2-Deoxy-D-ribose 1-phosphate (R02557, EC 2.4.2.1). Catalysed by purine-nucleoside phosphorylase: MMAD_13700.

## Modules complete in this genome
- Adenine ribonucleotide biosynthesis, IMP => ADP,ATP (M00049)
- Guanine ribonucleotide biosynthesis, IMP => GDP,GTP (M00050)
- Pyrimidine ribonucleotide biosynthesis, UMP => UDP/UTP,CDP/CTP (M00052)
- Deoxyribonucleotide biosynthesis, ADP/GDP/CDP/UDP => dATP/dGTP/dCTP/dUTP (M00053)
- Pyrimidine deoxyribonucleotide biosynthesis, UDP => dTTP (M00938)
- Guanine ribonucleotide degradation, GMP => Urate (M00959)
- Adenine ribonucleotide degradation, AMP => Urate (M00958)
